One subsystem of ScoHomology (Salb-GEM), a genome-scale metabolic model of Streptomyces albus J1074: 4 reactions and 5 genes.
The model file names no subsystems; reactions are grouped by the subsystem or pathway that their identifiers have in BiGG, VMH, KEGG or MetaCyc, so a group may be only a fragment of its pathway.

1. phytoene synthase;prephytoene diphosphate synthase;prephytoene-diphosphate synthase;prephytoene synthase, EC 2.5.1.32, 2.5.1.99
   2 Geranylgeranyl diphosphate => Diphosphate + prephytoenediphosphate  (cytoplasm)
   Genes: AGI86674.1 or AGI91991.1
   Note: Included by getModelFromHomology

2. Neurosporene, hydrogen-donor:oxygen oxidoreductase, EC 1.3.5.6, 1.3.99.26, 1.3.99.30, 1.3.99.31
   Hydrogen-donor + all-transneurosporene + O2 => Hydrogen-acceptor + 2 H2O + all-trans-lycopene  (cytoplasm)
   Genes: AGI91990.1 or AGI91099.1
   Note: Included by getModelFromHomology

3. lycopene beta cyclase;lycopene beta-cyclase;trans lycopene beta- cyclase;trans -lycopene beta-cyclase, EC 5.5.1.19
   all-trans-lycopene => gamma-carotene  (cytoplasm)
   Genes: AGI91998.1
   Note: Included by getModelFromHomology

4. lycopene beta cyclase;gamma-carotene beta-cyclase;gamma-carotene beta- cyclase, EC 5.5.1.19
   gamma-carotene => all-trans-beta-carotene  (cytoplasm)
   Genes: AGI91998.1
   Note: Included by getModelFromHomology

Subsystem: Carotenoid biosynthesis